# Cardiolipin Biosynthesis CL(20:2(11Z,14Z)/16:1(9Z)/18:4(6Z,9Z,12Z,15Z)/16:0) (SMP0220891)

Organism: Homo sapiens
Category: Metabolite Pathway / Metabolic

## Description
Cardiolipin (CL) is an important component of the inner mitochondrial membrane where it constitutes about 20% of the total lipid composition. It is essential for the optimal function of numerous enzymes that are involved in mitochondrial energy metabolism (Wikipedia). Cardiolipin biosynthesis occurs mainly in the mitochondria, but there also exists an alternative synthesis route for CDP-diacylglycerol that takes place in the endoplasmic reticulum. This second route may supplement this pathway. All membrane-localized enzymes are coloured dark green in the image. First, dihydroxyacetone phosphate (or glycerone phosphate) from glycolysis is used by the cytosolic enzyme glycerol-3-phosphate dehydrogenase [NAD(+)] to synthesize sn-glycerol 3-phosphate. Second, the mitochondrial outer membrane enzyme glycerol-3-phosphate acyltransferase esterifies an acyl-group to the sn-1 position of sn-glycerol 3-phosphate to form 1-acyl-sn-glycerol 3-phosphate (lysophosphatidic acid or LPA). Third, the enzyme 1-acyl-sn-glycerol-3-phosphate acyltransferase converts LPA into phosphatidic acid (PA or 1,2-diacyl-sn-glycerol 3-phosphate) by esterifying an acyl-group to the sn-2 position of the glycerol backbone. PA is then transferred to the inner mitochondrial membrane to continue cardiolipin synthesis. Fourth, magnesium-dependent phosphatidate cytidylyltransferase catalyzes the conversion of PA into CDP-diacylglycerol. Fifth, CDP-diacylglycerol--glycerol-3-phosphate 3-phosphatidyltransferase synthesizes phosphatidylglycerophosphate (PGP). Sixth, phosphatidylglycerophosphatase and protein-tyrosine phosphatase dephosphorylates PGP to form phosphatidylglycerol (PG). Last, cardiolipin synthase catalyzes the synthesis of cardiolipin by transferring a phosphatidyl group from a second CDP-diacylglycerol to PG. It requires a divalent metal cation cofactor.

## Reactions among these elements
1. Dihydroxyacetone phosphate + NADH => Glycerol 3-phosphate + NAD; catalysed by Glycerol-3-phosphate dehydrogenase [NAD(+)], cytoplasmic (GPD1)
2. Eicosadienoyl-CoA + Glycerol 3-phosphate => Coenzyme A + LysoPA(20:2(11Z,14Z)/0:0); catalysed by Glycerol-3-phosphate acyltransferase (GPAM)

## Proteins
Glycerol-3-phosphate dehydrogenase [NAD(+)], cytoplasmic (GPD1, P21695); 1-Acyl-sn-glycerol-3-phosphate acyltransferase epsilon (AGPAT5, Q9NUQ2); Phosphatidate cytidylyltransferase 2 (CDS2, O95674); CDP-diacylglycerol--glycerol-3-phosphate 3-phosphatidyltransferase, mitochondrial (PGS1, Q32NB8); Phosphatidylglycerophosphatase and protein-tyrosine phosphatase 1 (PTPMT1, Q8WUK0); Cardiolipin synthase (CRLS1, Q9UJA2); Glycerol-3-phosphate acyltransferase

## Genes in the diagram
GPAM

## Metabolites
Coenzyme A; Cytidine monophosphate; Cytidine triphosphate; Dihydroxyacetone phosphate; Eicosadienoyl-CoA; Glycerol 3-phosphate; Hydrogen Ion; LysoPA(20:2(11Z,14Z)/0:0); NAD; NADH; PA(20:2(11Z,14Z)/16:1(9Z)); Palmitoleyl-CoA; PG(16:0/16:0); Phosphate; Pyrophosphate; Water

## References
PMID 16678169, PMID 21173190, PMID 22409430, PMID 18238778, PMID 24549054, PMID 7772607, PMID 14702039, PMID 17974005